One subsystem of 1150773.3 (emmamglass/PATHGENN), a genome-scale metabolic model of Streptococcus pyogenes JRS4: 6 reactions and 6 genes.
The model file names no subsystems; reactions are grouped by the subsystem or pathway that their identifiers have in BiGG, VMH, KEGG or MetaCyc, so a group may be only a fragment of its pathway.
The model names genes by KEGG entries, such as spa:M6_Spy0088. These are probably homologs, not this organism's own genes.

1. butanal dehydrogenase, EC 1.2.1.10, 1.2.1.57, 1.2.1.87
   Butanal + NAD + CoA <=> NADH + H+ + Butyryl-CoA  (cytosol)
   Genes: spa:M6_Spy0088

2. Butanoyl-CoA:acetate CoA-transferase, EC 2.8.3.8
   Acetate + Butyryl-CoA <=> Butyrate + Acetyl-CoA  (cytosol)
   Genes: spa:M6_Spy1392 or spa:M6_Spy1391 or spg:SpyM3_0109 or spa:M6_Spy0168

3. (S,S)-Butane-2,3-diol:NAD+ oxidoreductase, EC 1.1.1.76
   (S,S)-2,3-Butanediol + NAD <=> NADH + H+ + ACTN  (cytosol)
   Genes: spm:spyM18_0709

4. Acetoin:NAD+ oxidoreductase, EC 1.1.1.-, 1.1.1.304, 1.1.1.5
   ACTN + NAD <=> DTYL + NADH + H+  (cytosol)
   Genes: spm:spyM18_0709

5. (R)-Acetoin:NAD+ oxidoreductase, EC 1.1.1.303
   (-)-acetoin + NAD <=> NADH + H+ + DTYL  (cytosol)
   Genes: spm:spyM18_0709

6. (R,R)-Butane-2,3-diol:NAD+ oxidoreductase, EC 1.1.1.4
   BDOH + NAD <=> NADH + H+ + ACTN  (cytosol)
   Genes: spm:spyM18_0709

Subsystem: Butanoate metabolism